A KEGG organism pathway
Organism: Burkholderia oklahomensis C6786 (Prokaryotes > Bacteria > Betaproteobacteria > Burkholderia)
Derived from the reference map by orthology, which does not show that the pathway is active here.

Reactions
Sphingosine 1-phosphate => Ethanolamine phosphate. Sphingosine 1-phosphate <=> Ethanolamine phosphate + Hexadecenal (R06516, EC 4.1.2.27). Catalysed by sphinganine-1-phosphate aldolase: BG90_4331.
Sphinganine 1-phosphate => Ethanolamine phosphate. Sphinganine 1-phosphate <=> Ethanolamine phosphate + Hexadecanal (R02464, EC 4.1.2.27). Catalysed by sphinganine-1-phosphate aldolase: BG90_4331.
Digalactosylceramide => Galactosylceramide. Digalactosylceramide + H2O <=> Galactosylceramide + D-Galactose (R04019, EC 3.2.1.22). Catalysed by alpha-galactosidase: BG90_652.
Gangliotriaosylceramide-II3 sulfate => Lactosylceramide sulfate. Gangliotriaosylceramide-II3 sulfate + H2O <=> Lactosylceramide sulfate + N-Acetyl-D-galactosamine (R12963, EC 3.2.1.52). Catalysed by hexosaminidase: chb (BG90_1087), BG90_665.
Globoside => alpha-D-Galactosyl-(1->4)-beta-D-galactosyl-(1->4)-beta-D-glucosyl-(1<->1)-ceramide. alpha-D-Galactosyl-(1->4)-beta-D-galactosyl-(1->4)-beta-D-glucosyl-(1<->1)-ceramide + N-Acetyl-D-galactosamine <=> Globoside + H2O (R04184, EC 3.2.1.52). Catalysed by hexosaminidase: chb, BG90_665.
alpha-D-Galactosyl-(1->4)-beta-D-galactosyl-(1->4)-beta-D-glucosyl-(1<->1)-ceramide => Lactosylceramide. alpha-D-Galactosyl-(1->4)-beta-D-galactosyl-(1->4)-beta-D-glucosyl-(1<->1)-ceramide + H2O <=> D-Galactose + Lactosylceramide (R03618, EC 3.2.1.22). Catalysed by alpha-galactosidase: BG90_652.
N-Acetyl-D-galactosaminyl-(N-acetylneuraminyl)-D-galactosyl-D-glucosylceramide => GM3. N-Acetyl-D-galactosaminyl-(N-acetylneuraminyl)-D-galactosyl-D-glucosylceramide + H2O <=> GM3 + N-Acetyl-D-galactosamine (R04586, EC 3.2.1.52). Catalysed by hexosaminidase: chb, BG90_665.
GA2 => Lactosylceramide. GA2 + H2O <=> Lactosylceramide + N-Acetyl-D-galactosamine (R03492, EC 3.2.1.52). Catalysed by hexosaminidase: chb, BG90_665.

This pathway is Sphingolipid metabolism - Burkholderia oklahomensis C6786.
KEGG pathway boc00600
Class: Metabolism > Lipid metabolism
